Nucleotide interconversion in Escherichia coli 180050
Subsystem of AGORA2 Escherichia coli 180050, a genome-scale metabolic model of Escherichia coli 180050, version 2.01. It holds 86 reactions and 75 genes.

1. 2,3-Cyclic UMP 3-nucleotidohydrolase (23PDE2), EC 3.1.4.16
   2,3-cyclic UMP(1-) + Water => 3-UMP(2-) + proton  (cytosol)
   Genes: EC180050_RS23600

2. 2,3-Cyclic CMP 3-nucleotidohydrolase (23PDE4), EC 3.1.4.16
   2,3-Cyclic CMP + Water => 3-cmp + proton  (cytosol)
   Genes: EC180050_RS23600

3. 2,3-Cyclic AMP 3-nucleotidohydrolase (23PDE7), EC 3.1.4.16
   2,3-Cyclic AMP + Water => 3-AMP(2-) + proton  (cytosol)
   Genes: EC180050_RS23600

4. 2,3-Cyclic GMP 3-nucleotidohydrolase (23PDE9), EC 3.1.4.16
   2,3-Cyclic GMP + Water => 3-GMP + proton  (cytosol)
   Genes: EC180050_RS23600

5. Adenylate Kinase (ADK1), EC 2.7.4.3
   AMP + ATP <=> 2 ADP  (cytosol)
   Genes: 1116103.3.595_17.peg

6. Adentylate Kinase (GTP) (ADK3), EC 2.7.4.10, 2.7.4.4
   AMP + GTP <=> ADP + GDP  (cytosol)
   Genes: 1116103.3.595_17.peg

7. Adenylate Cyclase (ADNCYC), EC 4.6.1.1
   ATP => 3,5-cyclic AMP(1-) + Diphosphate  (cytosol)
   Genes: (EC180050_RS17480 or WP_000281680.1 or EC180050_RS21375) or (WP_000281680.1 or EC180050_RS17480 or EC180050_RS21375)

8. 3, 5-Cyclic-Nucleotide Phosphodiesterase (PDE1), EC 3.1.4.17, 3.1.4.53
   3,5-cyclic AMP(1-) + Water => AMP + proton  (cytosol)
   Genes: EC180050_RS17365

9. ADPribose Diphosphatase (ADPRDP), EC 3.6.1.13
   ADPribose + Water => AMP + 2 proton + alpha-D-Ribose 5-phosphate  (cytosol)
   Genes: WP_000917117.1 or EC180050_RS17375

10. AMP nucleosidase (AMPN), EC 3.2.2.4
   AMP + Water => Adenine + alpha-D-Ribose 5-phosphate  (cytosol)
   Genes: EC180050_RS11735 or WP_001060242.1

11. adenine deaminase (ADD), EC 3.5.4.2
   Adenine + Water + proton => Hypoxanthine + Ammonium  (cytosol)
   Genes: WP_001742403.1 or EC180050_RS20645

12. hypoxanthine dehydrogenase (HXAND), EC 1.17.1.4
   Water + Hypoxanthine + Nicotinamide adenine dinucleotide => proton + Nicotinamide adenine dinucleotide - reduced + Xanthine  (cytosol)
   Genes: EC180050_RS16150 or EC180050_RS16155 or EC180050_RS16160

13. Purine-Nucleoside Phosphorylase (Xanthosine) (PUNP7), EC 2.4.2.-, 2.4.2.1
   hydrogenphosphate + xanthosine <=> alpha-D-Ribose 1-phosphate + Xanthine  (cytosol)
   Genes: EC180050_RS24375 or EC180050_RS13820 or (WP_000084573.1 or WP_000224877.1)

14. Purine-Nucleoside Phosphorylase (Adenosine) (PUNP1), EC 2.4.2.1
   Adenosine + hydrogenphosphate <=> Adenine + alpha-D-Ribose 1-phosphate  (cytosol)
   Genes: EC180050_RS24375 or EC180050_RS13820 or (WP_000224877.1 or WP_000084573.1)

15. Ap4A hydrolase (AP4AH), EC 3.6.1.41
   P(1),P(4)-bis(5-adenosyl) tetraphosphate(4-) + Water => 2 ADP + 2 proton  (cytosol)
   Genes: EC180050_RS00750

16. 3, 5-Bisphosphate Nucleotidase (BPNT), EC 3.1.3.7, 3.1.3.97
   Water + adenosine 3,5-bismonophosphate(4-) => AMP + hydrogenphosphate  (cytosol)
   Genes: EC180050_RS23605

17. 3,5-Cyclic-nucleotide 5-nucleotidohydrolase (CNNH)
   3,5-Cyclic nucleotide + Water <=> Nucleoside 5-phosphate  (cytosol)
   Genes: EC180050_RS17365

18. ATPcytidine 5-Phosphotransferase (CYTDK1), EC 2.7.1.213, 2.7.1.48
   ATP + Cytidine => ADP + CMP + proton  (cytosol)
   Genes: EC180050_RS12170 or WP_001295424.1 or (EC180050_RS15820 or WP_000808392.1)

19. cytidine kinase (GTP) (CYTDK2), EC 2.7.1.213, 2.7.1.48
   Cytidine + GTP => CMP + GDP + proton  (cytosol)
   Genes: EC180050_RS12170 or WP_001295424.1 or (EC180050_RS15820 or WP_000808392.1)

20. Cytidylate Kinase (CMP) (CYTK1), EC 2.7.4.14, 2.7.4.25
   ATP + CMP <=> ADP + CDP  (cytosol)
   Genes: WP_001645136.1 or EC180050_RS05605

21. adenylate kinase (CTP) (ADK5)
   AMP + CTP <=> ADP + CDP  (cytosol)
   Genes: 1116103.3.595_17.peg

22. Nucleoside-Diphosphate Kinase (ATP:CDP) (NDPK3), EC 2.7.4.6
   ATP + CDP <=> ADP + CTP  (cytosol)
   Genes: EC180050_RS14370 or WP_000963837.1

23. dCTP deaminase (DCTPD2), EC 3.5.4.13
   CTP + Water + proton => Ammonium + UTP  (cytosol)
   Genes: WP_001741947.1 or EC180050_RS12165

24. CTP Synthase (NH3) (CTPS1), EC 6.3.4.2
   ATP + Ammonium + UTP => ADP + CTP + 2 proton + hydrogenphosphate  (cytosol)
   Genes: EC180050_RS15690 or (EC180050_RS18075 or WP_000207680.1)

25. ribonucleoside-triphosphate reductase (CTP) (RNTR3), EC 1.17.4.2
   CTP + Reduced thioredoxin => dCTP + Water + Oxidized thioredoxin  (cytosol)
   Genes: EC180050_RS23715

26. adenylate kinase (dCTP) (ADK8)
   AMP + dCTP <=> ADP + dCDP  (cytosol)
   Genes: 1116103.3.595_17.peg

27. Cytidylate Kinase (dCMP) (CYTK2), EC 2.7.4.13, 2.7.4.14, 2.7.4.25
   ATP + dCMP <=> ADP + dCDP  (cytosol)
   Genes: EC180050_RS05605 or WP_001645136.1

28. Nucleoside-Diphosphate Kinase (ATP:dCDP) (NDPK7), EC 2.7.4.6
   ATP + dCDP <=> ADP + dCTP  (cytosol)
   Genes: EC180050_RS14370 or WP_000963837.1

29. dCTP deaminase (DCTPD), EC 3.5.4.13
   dCTP + Water + proton => dUTP + Ammonium  (cytosol)
   Genes: WP_001741947.1 or EC180050_RS12165

30. adenylate kinase (dUTP) (ADK11)
   AMP + dUTP <=> ADP + dUDP  (cytosol)
   Genes: 1116103.3.595_17.peg

31. Nucleoside-Diphosphate Kinase (ATP:dUDP) (NDPK6), EC 2.7.4.6
   ATP + dUDP <=> ADP + dUTP  (cytosol)
   Genes: EC180050_RS14370 or WP_000963837.1

32. ATP:dUMP Phosphotransferase (URIDK3), EC 3.2.1.18
   ATP + dUMP <=> ADP + dUDP  (cytosol)
   Genes: EC180050_RS22940 or EC180050_RS20545 or WP_001295237.1

33. UTPcytidine 5-phosphotransferase (CYTDK4), EC 2.7.1.48
   Cytidine + UTP => CMP + proton + UDP  (cytosol)
   Genes: EC180050_RS12170 or WP_001295424.1 or (WP_000808392.1 or EC180050_RS15820)

34. Nucleoside-Diphosphate Kinase (ATP:UDP) (NDPK2), EC 2.7.4.6
   ATP + UDP <=> ADP + UTP  (cytosol)
   Genes: 1116103.3.2832_16.peg

35. ribonucleoside-triphosphate reductase (UTP) (RNTR4), EC 1.17.4.2
   Reduced thioredoxin + UTP => dUTP + Water + Oxidized thioredoxin  (cytosol)
   Genes: EC180050_RS23715

36. Uridine triphosphate:AMP phosphotransferase (UTPATPT), EC 2.7.4.10
   AMP + UTP <=> ADP + UDP  (cytosol)
   Genes: 1116103.3.595_17.peg

37. Ribonucleoside-Diphosphate Reductase (CDP) (RNDR3), EC 1.17.4.1
   CDP + Reduced thioredoxin => dCDP + Water + Oxidized thioredoxin  (cytosol)
   Genes: EC180050_RS13030 or (EC180050_RS15160 and EC180050_RS15170 and EC180050_RS15165) or EC180050_RS13025

38. Deoxyguanylate Kinase (dGMP:ATP) (DGK1), EC 2.7.4.12, 2.7.4.13, 2.7.4.8
   ATP + dGMP <=> ADP + dGDP  (cytosol)
   Genes: (WP_001295237.1 or EC180050_RS20545 or EC180050_RS22940) or (EC180050_RS20545 or EC180050_RS22940 or WP_001295237.1)

39. adenylate kinase (dGTP) (ADK9)
   AMP + dGTP <=> ADP + dGDP  (cytosol)
   Genes: 1116103.3.595_17.peg

40. Nucleoside-Diphosphate Kinase (ATP:dGDP) (NDPK5), EC 2.7.4.6
   ATP + dGDP <=> ADP + dGTP  (cytosol)
   Genes: EC180050_RS14370 or WP_000963837.1

41. Nucleoside triphosphate tripolyhydrolase (NTPTP1), EC 3.1.5.1
   dGTP + Water => Deoxyguanosine + triphosphate(5-)  (cytosol)
   Genes: WP_000057067.1

42. adenylate kinase (Inorganic triphosphate) (ADK2), EC 2.7.4.3
   AMP + triphosphate(5-) <=> ADP + Diphosphate  (cytosol)
   Genes: WP_001220233.1 or EC180050_RS03005

43. Deoxyuridine Kinase (ATP:Deoxyuridine) (DURIK1), EC 2.7.1.145, 2.7.1.21
   ATP + Deoxyuridine => ADP + dUMP + proton  (cytosol)
   Genes: (EC180050_RS07315 or WP_000068089.1) or WP_001173676.1

44. Thymidylate Synthase (TMDS), EC 2.1.1.45
   dUMP + 5,10-Methylenetetrahydrofolate => 7,8-Dihydrofolate + dTMP  (cytosol)
   Genes: 1116103.3.3137_20.peg

45. DTMP Kinase (DTMPK), EC 2.7.4.12, 2.7.4.13, 2.7.4.9
   ATP + dTMP => ADP + dTDP  (cytosol)
   Genes: EC180050_RS06560 or WP_001257000.1

46. adenylate kinase (dTTP) (ADK10)
   AMP + dTTP <=> ADP + dTDP  (cytosol)
   Genes: 1116103.3.595_17.peg

47. Nucleoside-Diphosphate Kinase (ATP:dTDP) (NDPK4), EC 2.7.4.6
   ATP + dTDP <=> ADP + dTTP  (cytosol)
   Genes: EC180050_RS14370 or WP_000963837.1

48. Deoxyuridine Phosphorylase (DURIPP), EC 2.4.2.1, 2.4.2.2, 2.4.2.3, 2.4.2.4
   Deoxyuridine + hydrogenphosphate <=> 2-Deoxy-D-ribose 1-phosphate + uracil  (cytosol)
   Genes: EC180050_RS24375 or (WP_000084573.1 or WP_000224877.1)

49. guanosine-5-triphosphate,3-diphosphate diphosphatase (GTPDPDP), EC 3.6.1.40
   Guanosine 3-diphosphate 5-triphosphate + Water => proton + hydrogenphosphate + Guanosine 3,5-bis(diphosphate)  (cytosol)
   Genes: WP_001295254.1 or EC180050_RS21230

50. guanosine-3,5-bis(diphosphate) 3-diphosphatase (PPGPPDP), EC 3.1.7.2
   Water + Guanosine 3,5-bis(diphosphate) => GDP + Diphosphate  (cytosol)
   Genes: EC180050_RS15710 or EC180050_RS20555

51. Inosine hydrolase (INSH), EC 3.2.2.8
   Water + Inosine => Hypoxanthine + D-ribose  (cytosol)
   Genes: (EC180050_RS00640 or EC180050_RS12650) or WP_001742409.1

52. Nucleoside-Diphosphate Kinase (ATP:GDP) (NDPK1), EC 2.7.4.6
   ATP + GDP <=> ADP + GTP  (cytosol)
   Genes: EC180050_RS14370 or WP_000963837.1

53. Nucleoside-Diphosphate Kinase (ATP:DIDP) (NDPK10), EC 2.7.4.6
   ATP + dIDP <=> ADP + dITP(4-)  (cytosol)
   Genes: WP_000963837.1

54. ATP:nucleoside-phosphate phosphotransferase (NPPH)
   ATP + Nucleoside phosphate <=> ADP + Nucleoside diphosphate  (cytosol)
   Genes: EC180050_RS22940 or EC180050_RS20545 or WP_001295237.1

55. 5-Nucleotidase (dAMP) (NTD6), EC 3.1.3.5, 3.1.3.89
   dAMP(2-) + Water => 2-deoxyadenosine + hydrogenphosphate  (cytosol)
   Genes: EC180050_RS03035

56. Deoxyadenosine Deaminase (DADA), EC 3.5.4.4
   2-deoxyadenosine + Water + proton => Deoxyinosine + Ammonium  (cytosol)
   Genes: EC180050_RS08115 or EC180050_RS09605 or WP_000567490.1

57. 5-Nucleotidase (AMP) (NTD7), EC 3.1.3.5
   AMP + Water => Adenosine + hydrogenphosphate  (cytosol)
   Genes: EC180050_RS03035

58. Adenosine Kinase (ADNK1), EC 2.7.1.20, 2.7.1.74
   Adenosine + ATP => ADP + AMP + proton  (cytosol)
   Genes: EC180050_RS01015 or WP_001269520.1

59. 5-Nucleotidase (dGMP) (NTD8), EC 3.1.3.5, 3.1.3.89
   dGMP + Water => Deoxyguanosine + hydrogenphosphate  (cytosol)
   Genes: EC180050_RS03035

60. 3, 5-Cyclic-Nucleotide Phosphodiesterase (PDE4), EC 3.1.4.17, 3.1.4.35
   3,5-cyclic GMP(1-) + Water => GMP + proton  (cytosol)
   Genes: EC180050_RS17365

61. Guanylate Kinase (GMP:ATP) (GK1), EC 2.7.4.8
   ATP + GMP <=> ADP + GDP  (cytosol)
   Genes: (EC180050_RS20545 or EC180050_RS22940 or WP_001295237.1) or (WP_001295237.1 or EC180050_RS22940 or EC180050_RS20545)

62. guanylate kinase (GMPdATP) (GK2), EC 2.7.4.8
   dATP + GMP <=> dADP + GDP  (cytosol)
   Genes: EC180050_RS20545 or EC180050_RS22940 or WP_001295237.1

63. adenylate kinase (dATP) (ADK7)
   AMP + dATP <=> ADP + dADP  (cytosol)
   Genes: 1116103.3.595_17.peg

64. Nucleoside-Diphosphate Kinase (ATP:dADP) (NDPK8), EC 2.7.4.6
   ATP + dADP <=> ADP + dATP  (cytosol)
   Genes: EC180050_RS14370 or WP_000963837.1

65. ATP:AMP Phosphotransferase Ec:2.7.4.11 (r0345)
   ATP + dAMP(2-) <=> ADP + dADP  (cytosol)
   Genes: EC180050_RS03005 or WP_001220233.1

66. GMP Reductase (GMPR), EC 1.7.1.7
   GMP + 2 proton + Nicotinamide adenine dinucleotide phosphate - reduced => IMP + Nicotinamide adenine dinucleotide phosphate + Ammonium  (cytosol)
   Genes: 1116103.3.198.peg

67. Adenylosuccinate Synthase (ADSS), EC 6.3.4.4
   L-aspartate + GTP + IMP => N6-(1,2-Dicarboxyethyl)-AMP + GDP + 2 proton + hydrogenphosphate  (cytosol)
   Genes: 1116103.3.4622.peg

68. IMP Dehydrogenase (IMPD), EC 1.1.1.205
   Water + IMP + Nicotinamide adenine dinucleotide => proton + Nicotinamide adenine dinucleotide - reduced + Xanthosine 5-phosphate  (cytosol)
   Genes: 1116103.3.2820_19.peg

69. GMP Synthase (GMPS2), EC 6.3.5.2
   ATP + L-glutamine + Water + Xanthosine 5-phosphate => AMP + L-glutamate + GMP + 2 proton + Diphosphate  (cytosol)
   Genes: 1116103.3.2821_17.peg

70. 5-Nucleotidase (GMP) (NTD9), EC 3.1.3.5
   GMP + Water => Guanosine + hydrogenphosphate  (cytosol)
   Genes: EC180050_RS03035

71. Guanosine ribohydrolase (GNNUC), EC 3.2.2.1
   Guanosine + Water => Guanine + D-ribose  (cytosol)
   Genes: EC180050_RS00640 or EC180050_RS12650

72. guanosine kinase (GSNK), EC 2.7.1.73
   ATP + Guanosine => ADP + GMP + proton  (cytosol)
   Genes: EC180050_RS03020

73. Guanosine Aminohydrolase (r1384), EC 3.5.4.15
   Guanosine + Water + proton <=> Ammonium + xanthosine  (cytosol)
   Genes: EC180050_RS12005

74. Xanthosine hydrolase (XTSNH), EC 3.2.2.8
   Water + xanthosine => D-ribose + Xanthine  (cytosol)
   Genes: EC180050_RS12650 or EC180050_RS00640

75. 5-Nucleotidase (XMP) (NTD10), EC 3.1.3.5
   Water + Xanthosine 5-phosphate => hydrogenphosphate + xanthosine  (cytosol)
   Genes: EC180050_RS03035

76. Ribonucleoside-Diphosphate Reductase (ADP) (RNDR1), EC 1.17.4.1
   ADP + Reduced thioredoxin => dADP + Water + Oxidized thioredoxin  (cytosol)
   Genes: EC180050_RS13030 or (EC180050_RS15160 and EC180050_RS15170 and EC180050_RS15165) or EC180050_RS13025

77. Ribonucleoside-Diphosphate Reductase (GDP) (RNDR2), EC 1.17.4.1
   GDP + Reduced thioredoxin => dGDP + Water + Oxidized thioredoxin  (cytosol)
   Genes: EC180050_RS13030 or (EC180050_RS15165 and EC180050_RS15170 and EC180050_RS15160) or EC180050_RS13025

78. Ribonucleoside-Diphosphate Reductase (UDP) (RNDR4), EC 1.17.4.1
   Reduced thioredoxin + UDP => dUDP + Water + Oxidized thioredoxin  (cytosol)
   Genes: EC180050_RS13030 or (EC180050_RS15160 and EC180050_RS15170 and EC180050_RS15165) or EC180050_RS13025

79. ribonucleoside-triphosphate reductase (ATP) (RNTR1), EC 1.17.4.2
   ATP + Reduced thioredoxin => dATP + Water + Oxidized thioredoxin  (cytosol)
   Genes: EC180050_RS23715

80. ribonucleoside-triphosphate reductase (GTP) (RNTR2), EC 1.17.4.2
   GTP + Reduced thioredoxin => dGTP + Water + Oxidized thioredoxin  (cytosol)
   Genes: EC180050_RS23715

81. Sulfate Adenylyltransferase (SADT), EC 2.7.7.4
   ATP + proton + sulfate => 5-adenylyl sulfate(2-) + Diphosphate  (cytosol)
   Genes: 1116103.3.3059_9.peg or 1116103.3.3060_10.peg

82. Adenylyl-Sulfate Kinase (ADSK), EC 2.7.1.25
   5-adenylyl sulfate(2-) + ATP => ADP + proton + Phosphoadenosine phosphosulfate  (cytosol)
   Genes: 1116103.3.3058.peg

83. Thymidine Kinase (ATP:Thymidine) (TMDK1), EC 2.7.1.145, 2.7.1.21
   ATP + Thymidine => ADP + dTMP + proton  (cytosol)
   Genes: (EC180050_RS07315 or WP_000068089.1) or WP_001173676.1

84. UMP Kinase (UMPK), EC 2.7.4.14, 2.7.4.22, 2.7.4.4
   ATP + UMP <=> ADP + UDP  (cytosol)
   Genes: (EC180050_RS03005 or WP_001220233.1) or (WP_001295237.1 or EC180050_RS20545 or EC180050_RS22940)

85. ITPcytidine 5-phosphotransferase (CYTDK3), EC 2.7.4.14
   Cytidine + ITP(3-) => CMP + proton + IDP(3-)  (cytosol)
   Genes: (EC180050_RS05605 or WP_001645136.1) or (WP_000808392.1 or EC180050_RS15820)

86. Nucleoside-Diphosphate Kinase (ATP:IDP) (NDPK9), EC 2.7.4.6
   ATP + IDP(3-) <=> ADP + ITP(3-)  (cytosol)
   Genes: EC180050_RS14370 or WP_000963837.1